Phenylalanine Tyrosine Tryptophan Metabolism in Mycobacterium tuberculosis H37Rv
Subsystem of M. tuberculosis iNJ661 (zakandrewking/Theseus), a genome-scale metabolic model of Mycobacterium tuberculosis H37Rv. It holds 19 reactions and 18 genes.

1. _3-deoxy-D-arabino-heptulosonate 7-phosphate synthetase, EC 4.1.2.15
   D-Erythrose 4-phosphate + H2O + Phosphoenolpyruvate => 2-Dehydro-3-deoxy-D-arabino-heptonate 7-phosphate + Phosphate  (cytosol)
   Genes: aroG

2. _3-dehydroquinate synthase, EC 4.2.3.4
   2-Dehydro-3-deoxy-D-arabino-heptonate 7-phosphate => 3-Dehydroquinate + Phosphate  (cytosol)
   Genes: aroB

3. _3-dehydroquinate dehydratase, EC 4.2.1.10
   3-Dehydroquinate <=> 3-Dehydroshikimate + H2O  (cytosol)
   Genes: aroD

4. shikimate dehydrogenase, EC 1.1.1.25
   3-Dehydroshikimate + H+ + Nicotinamide adenine dinucleotide phosphate - reduced <=> Nicotinamide adenine dinucleotide phosphate + Shikimate  (cytosol)
   Genes: aroE

5. shikimate kinase, EC 2.7.1.71
   ATP + Shikimate => ADP + H+ + Shikimate 5-phosphate  (cytosol)
   Genes: aroK

6. _3-phosphoshikimate 1-carboxyvinyltransferase, EC 2.5.1.19
   Phosphoenolpyruvate + Shikimate 5-phosphate <=> 5-O-(1-Carboxyvinyl)-3-phosphoshikimate + Phosphate  (cytosol)
   Genes: aroA

7. chorismate synthase, EC 4.2.3.5
   5-O-(1-Carboxyvinyl)-3-phosphoshikimate => chorismate + Phosphate  (cytosol)
   Genes: aroF

8. anthranilate synthase, EC 4.1.3.27
   chorismate + L-Glutamine => Anthranilate + L-Glutamate + H+ + Pyruvate  (cytosol)
   Genes: (trpE) or (Rv2859c)

9. anthranilate phosphoribosyltransferase, EC 2.4.2.18
   Anthranilate + 5-Phospho-alpha-D-ribose 1-diphosphate => Diphosphate + N-(5-Phospho-D-ribosyl)anthranilate  (cytosol)
   Genes: trpD

10. chorismate mutase, EC 5.4.99.5
   chorismate => Prephenate  (cytosol)
   Genes: Rv1885c

11. prephenate dehydrogenase, EC 1.3.1.12
   Nicotinamide adenine dinucleotide + Prephenate => 3-(4-Hydroxyphenyl)pyruvate + CO2 + Nicotinamide adenine dinucleotide - reduced  (cytosol)
   Genes: tyrA

12. prephenate dehydratase, EC 4.2.1.51
   H+ + Prephenate => CO2 + H2O + Phenylpyruvate  (cytosol)
   Genes: pheA

13. indole-3-glycerol-phosphate synthase, EC 4.1.1.48
   1-(2-Carboxyphenylamino)-1-deoxy-D-ribulose 5-phosphate + H+ => C'-(3-Indolyl)-glycerol 3-phosphate + CO2 + H2O  (cytosol)
   Genes: trpC

14. tryptophan synthase (indoleglycerol phosphate), EC 4.2.1.20
   C'-(3-Indolyl)-glycerol 3-phosphate + L-Serine => Glyceraldehyde 3-phosphate + H2O + L-Tryptophan  (cytosol)
   Genes: trpA and trpB

15. tryptophan synthase (indoleglycerol phosphate), EC 4.2.1.20
   C'-(3-Indolyl)-glycerol 3-phosphate => Glyceraldehyde 3-phosphate + Indole  (cytosol)
   Genes: trpA and trpB

16. tryptophan synthase (indole), EC 4.2.1.20
   Indole + L-Serine => H2O + L-Tryptophan  (cytosol)
   Genes: trpA and trpB

17. L-Phenylalanine carboxy-lyase, EC 4.1.1.28
   H+ + L-Phenylalanine => CO2 + Phenethylamine  (cytosol)
   Genes: Rv2531c

18. Phenethylamine oxidase, EC 1.4.3.6
   H2O + O2 + Phenethylamine => Hydrogen peroxide + Ammonium + Phenylacetaldehyde  (cytosol)

19. aldehyde dehydrogenase (phenylacetaldehyde, NAD), EC 1.2.1.39
   H2O + Nicotinamide adenine dinucleotide + Phenylacetaldehyde => 2 H+ + Nicotinamide adenine dinucleotide - reduced + Phenylacetic acid  (cytosol)
   Genes: aldC

Genes: aldC, trpD, trpE, Rv2859c, Rv1885c, aroF, aroG, aroD, aroB, trpC, Rv2531c, tyrA, pheA, aroA, aroE, aroK, trpA, trpB